AGORA2 Escherichia coli DEC6A: Cholesterol metabolism
Organism: Escherichia coli DEC6A
4 reactions and 3 genes.

1. Dimethylallyltranstransferase, EC 2.5.1.1
   Dimethylallyl diphosphate + Isopentenyl diphosphate → Geranyl diphosphate + Diphosphate  (cytosol)
   Genes: unknown genes and ECDEC6A_RS07525 and ECDEC6A_RS21845

2. Geranyltranstransferase, EC 2.5.1.10
   Geranyl diphosphate + Isopentenyl diphosphate → Farnesyl diphosphate + Diphosphate  (cytosol)
   Genes: unknown genes and ECDEC6A_RS21845 and ECDEC6A_RS07525) or ECDEC6A_RS21845

3. Farnesyltranstransferase, EC 2.5.1.29
   Farnesyl diphosphate + Isopentenyl diphosphate → 2-trans,6-trans,10-trans-geranylgeranyl diphosphate(3-) + Diphosphate  (cytosol)
   Genes: ECDEC6A_RS07525

4. Farnesyltranstransferase (Trans, Trans, Cis-Geranylgeranyl Diphosphate-Generating), EC 2.5.1.-
   Farnesyl diphosphate + Isopentenyl diphosphate → Diphosphate + trans,trans,cis-Geranylgeranyl diphosphate  (cytosol)
   Genes: ECDEC6A_RS23635

Genes: ECDEC6A_RS07525, ECDEC6A_RS21845, ECDEC6A_RS23635